Valine, leucine and isoleucine biosynthesis in an organism or community that the file does not name
Subsystem of allOutput (diCenzo-GC/S_meliloti_pSymA_swapping), a genome-scale metabolic model of an organism or community that the file does not name. It holds 9 reactions and 6 genes.
The model file names no subsystems; reactions are grouped by the subsystem or pathway that their identifiers have in BiGG, VMH, KEGG or MetaCyc, so a group may be only a fragment of its pathway.

- H2O + Acetyl-CoA + 3-Methyl-2-oxobutanoate => CoA + H+ + 2-Isopropylmalate in the cytosol. 3-Carboxy-3-hydroxy-4-methylpentanoate 3-methyl-2-oxobutanoate-lyase (EC 2.3.3.13, 4.1.3.12), encoded by Annotated_BL225C.CDS.9339.
- 2-Isopropylmalate <=> H2O + 2-Isopropylmaleate in the cytosol. 2-Isopropylmalate hydro-lyase (EC 4.2.1.33), encoded by Annotated_BL225C.CDS.10082 or Annotated_BL225C.CDS.10111.
- 3-Isopropylmalate <=> H2O + 2-Isopropylmaleate in the cytosol. 3-Isopropylmalate hydro-lyase (EC 4.2.1.33), encoded by Annotated_BL225C.CDS.10111 and Annotated_BL225C.CDS.10082.
- NAD + 3-Isopropylmalate <=> NADH + H+ + 2-isopropyl-3-oxosuccinate in the cytosol. 3-Isopropylmalate:NAD+ oxidoreductase (EC 1.1.1.85), encoded by Annotated_BL225C.CDS.10212.
- H+ + 2-isopropyl-3-oxosuccinate => CO2 + 4MOP in the cytosol. 2-Oxo-4-methyl-3-carboxypentanoate decarboxylation, encoded by unknown gene (can also be spontaneous).
- NADP + 2,3-Dihydroxy-isovalerate <=> NADPH + H+ + 2-Oxo-3-hydroxyisovalerate in the cytosol. 2 3 Dihydroxy 3 methylbutanoate NADP oxidoreductase (EC 1.1.1.86), encoded by Annotated_BL225C.CDS.9019.
- NADP + 2,3-Dihydroxy-3-methylvalerate <=> NADPH + H+ + (R)-3-Hydroxy-3-methyl-2-oxopentanoate in the cytosol. 2 3 Dihydroxy 3 methylpentanoate NADP oxidoreductase (EC 1.1.1.86), encoded by Annotated_BL225C.CDS.9019.
- 2-Aceto-2-hydroxybutanoate <=> (R)-3-Hydroxy-3-methyl-2-oxopentanoate in the cytosol. (S)-2-Aceto-2-hydroxybutanoate:NADP+ oxidoreductase (isomerizing) (EC 1.1.1.86, 5.4.99.3), encoded by Annotated_BL225C.CDS.9019.
- 2,3-Dihydroxy-3-methylvalerate => H2O + 3MOP in the cytosol. 2 3 Dihydroxy 3 methylpentanoate hydro lyase (EC 4.2.1.9), encoded by Annotated_BL225C.CDS.9790.